NAD metabolism in Streptococcus agalactiae FSL S3 034
Subsystem of AGORA2 Streptococcus agalactiae FSL S3 034, a genome-scale metabolic model of Streptococcus agalactiae FSL S3 034, version 2.01. It holds 14 reactions and 17 genes.

1. NAD Kinase, EC 2.7.1.23
   ATP + NAD+ -> ADP + H+ + NADP+  (cytosol)
   Genes: SAG0019_RS0109170
   Rhea 18632; KEGG R00104; MetaNetX MNXR101882

2. NAD kinase (dTTP), EC 2.7.1.23
   dTTP + NAD+ -> dTDP + H+ + NADP+  (cytosol)
   Genes: SAG0019_RS0109170
   MetaNetX MNXR94325

3. nicotinamide-nucleotide adenylyltransferase, EC 2.7.7.1, 2.7.7.18
   ATP + H+ + NMN -> NAD+ + Diphosphate  (cytosol)
   Genes: SAG0019_RS0109495
   Rhea 21363; KEGG R00137; MetaNetX MNXR95841

4. NMN phosphatase, EC 3.1.3.2
   ADP + H+ + NMN -> ATP + N-Ribosylnicotinamide  (cytosol)
   Genes: SAG0019_RS0102315
   MetaNetX MNXR4644

5. Purine-Nucleoside Phosphorylase, EC 2.4.2.-, 2.4.2.1
   phosphate + N-Ribosylnicotinamide <-> H+ + Nicotinamide + alpha-D-Ribose 1-phosphate  (cytosol)
   Genes: (SAG0019_RS0100170 or SAG0019_RS0100160) or SAG0019_RS0100170 or (WP_017767190.1 or WP_000173385.1)
   KEGG R02294; MetaNetX MNXR103048

6. nicotinamidase, EC 3.5.1.19
   H2O + Nicotinamide -> Nicotinate + Ammonium  (cytosol)
   Genes: SAG0019_RS0109430
   MetaNetX MNXR83458

7. NAPRTase, EC 2.4.2.11
   H+ + Nicotinate + 5-Phospho-alpha-D-ribose 1-diphosphate -> Nicotinate D-ribonucleotide + Diphosphate  (cytosol)
   Genes: SAG0019_RS0100380 or WP_000276180.1
   MetaNetX MNXR101910

8. Nicotinate-Nucleotide Adenylyltransferase, EC 2.7.7.1, 2.7.7.18
   ATP + H+ + Nicotinate D-ribonucleotide -> Deamino-NAD+ + Diphosphate  (cytosol)
   Genes: 1154779.3.1800_4.peg
   Rhea 22863; KEGG R03005; MetaNetX MNXR101978

9. NAD synthase (nh3), EC 6.3.1.5, 6.3.5.1
   ATP + Deamino-NAD+ + Ammonium -> AMP + H+ + NAD+ + Diphosphate  (cytosol)
   Genes: 1154779.3.70.peg
   Rhea 21191; KEGG R00189; MetaNetX MNXR101897

10. NAD Synthase (Glutamine-Hydrolysing), EC 6.3.5.1
   ATP + Deamino-NAD+ + L-glutamine + H2O -> AMP + L-glutamate + H+ + NAD+ + Diphosphate  (cytosol)
   Genes: WP_025195562.1
   Rhea 24387; KEGG R00257; MetaNetX MNXR97678

11. Nicotinate-nucleotide dimethylbenzimidazole phosphoribosyltransferase, EC 2.4.2.21
   5,6-Dimethylbenzimidazole + Nicotinate D-ribonucleotide -> N1-(5-Phospho-alpha-D-ribosyl)-5,6-dimethylbenzimidazole + H+ + Nicotinate  (cytosol)
   MetaNetX MNXR3837

12. nucleotide phosphatase, EC 2.4.2.1
   H+ + Nicotinate + alpha-D-Ribose 1-phosphate <-> Nicotinate D-ribonucleoside + phosphate  (cytosol)
   Genes: (SAG0019_RS0100160 or SAG0019_RS0100170) or (WP_000173385.1 or WP_017767190.1)
   MetaNetX MNXR3856

13. Nicotinate D-Ribonucleotide Phosphohydrolase, EC 3.1.3.-, 3.1.3.5
   H2O + Nicotinate D-ribonucleotide -> Nicotinate D-ribonucleoside + phosphate  (cytosol)
   Genes: SAG0019_RS0109950
   Rhea 30938; KEGG R03346; MetaNetX MNXR102027

14. NADH peroxidase
   Hydrogen peroxide + H+ + NADH -> 2 H2O + NAD+  (cytosol)
   Genes: (WP_017768099.1 or SAG0019_RS0100475 or SAG0019_RS0104400) or (WP_017768099.1 or SAG0019_RS0104400 or SAG0019_RS0100475)